One subsystem of AGORA 1.03 Enterococcus faecalis TX1322, a genome-scale metabolic model of Enterococcus faecalis TX1322: 4 reactions and 4 genes.

1. Dimethylallyltranstransferase, EC 2.5.1.1
   Dimethylallyl diphosphate + Isopentenyl diphosphate → Geranyl diphosphate + Diphosphate  (cytosol)
   Genes: 525278.3.peg.1824

2. Geranyltranstransferase, EC 2.5.1.10
   Geranyl diphosphate + Isopentenyl diphosphate → Farnesyl diphosphate + Diphosphate  (cytosol)
   Genes: 525278.3.peg.1824

3. Farnesyltranstransferase, EC 2.5.1.29
   Farnesyl diphosphate + Isopentenyl diphosphate → 2-trans,6-trans,10-trans-geranylgeranyl diphosphate(3-) + Diphosphate  (cytosol)
   Genes: (525278.3.peg.2025 and 525278.3.peg.2026) or 525278.3.peg.85

4. (R)-Mevalonate:NADP+ Oxidoreductase (Coa Acylating)
   CoA + (R)-mevalonate + 2 NADP+ ⇌ 2 H+ + Hydroxymethylglutaryl-CoA + 2 NADPH  (cytosol)

Genes: 525278.3.peg.1824, 525278.3.peg.2025, 525278.3.peg.2026, 525278.3.peg.85

Subsystem: Cholesterol metabolism